Sphingolipid metabolism in Bacillus atrophaeus 1013 2
Subsystem of AGORA2 Bacillus atrophaeus 1013 2, a genome-scale metabolic model of Bacillus atrophaeus 1013 2, version 2.01. It holds 3 reactions and 4 genes.

- beta-D-Galactosyl-1,4-beta-D-glucosylceramide + H2O ⇌ D-Galactose + D-glucosyl-N-acylsphingosine in the cytosol. beta-D-Galactosyl-1,4-beta-D-glucosylceramide galactohydrolase, encoded by WP_003328386.1 or BATR132_RS19050.
- beta-D-Galactosyl-1,4-beta-D-glucosylceramide + H2O ⇌ beta D-Galactose + D-glucosyl-N-acylsphingosine in the cytosol. beta-D-Galactosyl-1,4-beta-D-glucosylceramide galactohydrolase, encoded by BATR132_RS19050 or WP_003328386.1.
- H2O + sphingomyelin betaine → choline phosphate(1-) + N-acylsphingosine + H+ in the cytosol. Sphingomyelin Phosphodiesterase (EC 3.1.4.12), encoded by WP_003328637.1 or BATR132_RS18225.

Genes: WP_003328386.1, BATR132_RS19050, WP_003328637.1, BATR132_RS18225